AGORA2 Enterococcus faecalis SF24396: genome-scale metabolic model of Enterococcus faecalis SF24396 (version 2.01)
AGORA2 reconstructs the metabolism of human-associated microbes: drafts from KBase/ModelSEED refined with the DEMETER pipeline (Heinken et al. 2023, PMID 36658342).

The model has 1239 reactions, 1066 metabolites and 782 genes. Metabolites by compartment: cytosol 902, extracellular space 164.

Subsystems (reactions, genes):
- Exchange/demand reaction: 179, 120
- Transport, extracellular: 175, 184
- Glycerophospholipid metabolism: 156, 23
- Fatty acid synthesis: 109, 6
- Nucleotide interconversion: 70, 35
- Cell wall biosynthesis: 64, 27
- Glycolysis/gluconeogenesis: 30, 35
- Ubiquinone and other terpenoid-quinone biosynthesis: 24, 11
- Folate metabolism: 22, 15
- Pyrimidine synthesis: 22, 15
- Pentose phosphate pathway: 21, 17
- Peptide metabolism: 18, 2
- Pyruvate metabolism: 17, 22
- Valine, leucine, and isoleucine metabolism: 16, 8
- Pyrimidine catabolism: 16, 12
- Arginine and proline metabolism: 15, 20
- Purine catabolism: 12, 12
- Methionine and cysteine metabolism: 12, 18
- Terpenoid backbone biosynthesis: 12, 5
- Vitamin B12 metabolism: 11, 1
- Aminosugar metabolism: 11, 14
- Purine synthesis: 11, 13
- Glycine, serine, alanine, and threonine metabolism: 11, 9
- Reactions with no subsystem: 11, 10
- Starch and sucrose metabolism: 11, 11
- Phenylalanine metabolism: 11, 15
- NAD metabolism: 11, 9
- Fructose and mannose metabolism: 10, 9
- Inositol phosphate metabolism: 9, 6
- CoA synthesis: 9, 10
- Thiamine metabolism: 9, 10
- Lysine metabolism: 7, 6
- Glutamate metabolism: 7, 8
- Heme synthesis: 7, 2
- Galactose metabolism: 7, 11
- Pentose and glucuronate interconversions: 6, 7
- Alanine and aspartate metabolism: 6, 7
- Drug metabolism: 6, 7
- Vitamin B2 metabolism: 6, 6
- Tyrosine metabolism: 5, 7
- Squalene and cholesterol synthesis: 5, 5
- Propanoate metabolism: 4, 4
- Nucleotide salvage pathway: 4, 4
- Glutathione metabolism: 4, 4
- Citric acid cycle: 4, 6
- Cholesterol metabolism: 4, 5
- Urea cycle: 4, 2
- Vitamin B6 metabolism: 3, 3
- Fatty acid oxidation: 3, 5
- Butanoate metabolism: 3, 2
- Plant polysaccharide degradation: 3, 0
- Glyoxylate and dicarboxylate metabolism: 3, 2
- ROS detoxification: 3, 3
- Nucleotide sugar metabolism: 2, 2
- tRNA Charging: 2, 1
- Selenoamino acid metabolism: 2, 2
- Unassigned: 2, 5
- Benzoate degradation: 1, 1
- Aminobenzoate degradation: 1, 1
- Ascorbate and aldarate metabolism: 1, 1
- Biotin metabolism: 1, 3
- Tetrahydrobiopterin metabolism: 1, 1
- Miscellaneous: 1, 0
- Biosynthesis of siderophore group nonribosomal peptides: 1, 1
- Oxidative phosphorylation: 1, 1
- Lipoate metabolism: 1, 2
- Lipopolysaccharide biosynthesis: 1, 1
- Others: 1, 1
- Sulfur metabolism: 1, 2